Pyruvate Metabolism in Achromobacter
Subsystem of Fig3A_workspace (cristalzucsd/Achromobacter_xylosoxidans), a genome-scale metabolic model of Achromobacter. It holds 10 reactions and 15 genes.

- Acetate + ATP + CoA -> Acetyl-CoA + Diphosphate + AMP in the cytosol. Acetyl-CoA synthetase (EC 6.2.1.1), encoded by 222.273.peg.1435 or 222.273.peg.1467 or 222.273.peg.1541 or 222.273.peg.2343.
- NAD+ + CoA + Acetaldehyde <-> H+ + Acetyl-CoA + NADH in the cytosol. Acetaldehyde dehydrogenase (acetylating) (EC 1.2.1.10), encoded by 222.273.peg.6042.
- Acetyl-CoA + Phosphate <-> Acetyl phosphate + CoA in the cytosol. Phosphotransacetylase (EC 2.3.1.8), encoded by 222.273.peg.1490 or 222.273.peg.5080 or 222.273.peg.4920 or 222.273.peg.1490 or 222.273.peg.5080 or 222.273.peg.4920.
- Acetate + ATP <-> Acetyl phosphate + ADP in the cytosol. Acetate kinase (EC 2.7.2.1, 2.7.2.15), encoded by 222.273.peg.4907 or 222.273.peg.4908.
- 2 Flavodoxin semi oxidized + Pyruvate + CoA <-> 2 Flavodoxin reduced + H+ + Acetyl-CoA + CO2 in the cytosol. Pyruvate synthase, no gene assigned.
- NAD+ + Ethanol <-> H+ + NADH + Acetaldehyde in the cytosol. Alcohol dehydrogenase (ethanol) (EC 1.1.1.1, 1.1.1.71), encoded by 222.273.peg.6042 or 222.273.peg.4820 or 222.273.peg.3134.
- H+ + Oxaloacetate -> Pyruvate + CO2 in the cytosol. Oxaloacetate decarboxylase (EC 1.1.1.38, 1.1.1.40, 4.1.1.3), encoded by 222.273.peg.4686.
- Pyruvate + CoA -> Acetyl-CoA + Formate in the cytosol. Pyruvate formate lyase (EC 2.3.1.54), no gene assigned.
- H+ + Formate -> Hydrogen + CO2 in the cytosol. Formate-hydrogen lyase, encoded by 222.273.peg.1325. Closed in the default model.
- NAD+ + D-Lactate <-> H+ + Pyruvate + NADH in the cytosol. D-lactate dehydrogenase (EC 1.1.1.28), encoded by 222.273.peg.2355.